Transport, extracellular in Prevotella disiens FB035-09AN
Subsystem of AGORA 1.03 Prevotella disiens FB035-09AN, a genome-scale metabolic model of Prevotella disiens FB035-09AN. It holds 100 reactions and 32 genes.

- 2-Demethylmenaquinone 8 [extracellular space] + ATP [cytosol] + H2O [cytosol] => 2-Demethylmenaquinone 8 [cytosol] + ADP [cytosol] + H+ [cytosol] + phosphate [cytosol]. 2-Demethylmenaquinone 8 uptake via ABC transporter, no gene assigned.
- 4-Aminobenzoate [extracellular space] + H+ [extracellular space] => 4-Aminobenzoate [cytosol] + H+ [cytosol]. 4-aminobenzoic acid transport via proton symport, no gene assigned.
- 4-hydroxybenzoate [extracellular space] + H+ [extracellular space] <=> 4-hydroxybenzoate [cytosol] + H+ [cytosol]. 4-Hydroxybenzoate transport via proton symport, no gene assigned.
- acetaldehyde [extracellular space] <=> acetaldehyde [cytosol]. Acetaldehyde Reversible Transport, no gene assigned.
- acetate [extracellular space] + H+ [extracellular space] <=> acetate [cytosol] + H+ [cytosol]. Acetate Reversible Transport via Proton Symport, no gene assigned.
- Adenine [extracellular space] + H+ [extracellular space] <=> Adenine [cytosol] + H+ [cytosol]. adenine transport in via proton symport, reversible, no gene assigned.
- Adenosine [extracellular space] + H+ [extracellular space] <=> Adenosine [cytosol] + H+ [cytosol]. Adenosine Transport Cnt3, encoded by g.3459.peg.1282.
- Adenosylcobalamin [extracellular space] + ATP [cytosol] + H2O [cytosol] => Adenosylcobalamin [cytosol] + ADP [cytosol] + H+ [cytosol] + phosphate [cytosol]. Adenosylcobalamin transport via ABC system, encoded by (g.3459.peg.698) and (g.3459.peg.547).
- L-alanine [extracellular space] + H+ [extracellular space] <=> L-alanine [cytosol] + H+ [cytosol]. L-Alanine Reversible Transport via Proton Symport, no gene assigned.
- AMP [extracellular space] + H+ [extracellular space] => AMP [cytosol] + H+ [cytosol]. AMP transport in via proton symport, irreversible, no gene assigned.
- L-argininium(1+) [extracellular space] + H+ [extracellular space] => L-argininium(1+) [cytosol] + H+ [cytosol]. L arginine transport in via proton symport, no gene assigned.
- L-asparagine [extracellular space] + H+ [extracellular space] <=> L-asparagine [cytosol] + H+ [cytosol]. L-asparagine reversible transport via proton symport, no gene assigned.
- L-aspartate(1-) [extracellular space] + H+ [extracellular space] <=> L-aspartate(1-) [cytosol] + H+ [cytosol]. L-aspartate reversible transport via proton symport, no gene assigned.
- calcium(2+) [extracellular space] + H+ [cytosol] => calcium(2+) [cytosol] + H+ [extracellular space]. Calcium transport via proton antiport, irreversible, encoded by unknown gene.
- ATP [cytosol] + Cob(I)alamin [extracellular space] + H2O [cytosol] => ADP [cytosol] + Cob(I)alamin [cytosol] + H+ [cytosol] + phosphate [cytosol]. Cob(1)alamin transport via ABC system (EC 3.6.3.33), encoded by (g.3459.peg.547) and (g.3459.peg.698).
- ATP [cytosol] + Cob(II)alamin [extracellular space] + H2O [cytosol] => ADP [cytosol] + Cob(II)alamin [cytosol] + H+ [cytosol] + phosphate [cytosol]. Cob(II)alamin transport via ABC system, encoded by (g.3459.peg.547) and (g.3459.peg.698).
- ATP [cytosol] + Cadmium [cytosol] + H2O [cytosol] => ADP [cytosol] + Cadmium [extracellular space] + H+ [cytosol] + phosphate [cytosol]. cadmium transport out via ABC system (EC 3.6.3.3, 3.6.3.46), encoded by g.3459.peg.1014 or g.3459.peg.2368.
- Cadmium [cytosol] + H+ [extracellular space] + potassium [extracellular space] <=> Cadmium [extracellular space] + H+ [cytosol] + potassium [cytosol]. cadmium transport out via antiport, reversible, encoded by g.3459.peg.114.
- H+ [extracellular space] + potassium [cytosol] <=> H+ [cytosol] + potassium [extracellular space]. potassium proton antiporter, encoded by ((g.3459.peg.2603 or g.3459.peg.321)) or ((g.3459.peg.223)).
- ATP [cytosol] + H2O [cytosol] + potassium [extracellular space] => ADP [cytosol] + H+ [extracellular space] + potassium [cytosol] + phosphate [cytosol]. H+/K+ Gastric/Non-Gastric P-ATPase And ABC ATPase (EC 3.6.3.10, 3.6.3.12), encoded by ((g.3459.peg.2076)) or ((g.3459.peg.2055)) or ((g.3459.peg.2293)).
- H+ [extracellular space] + potassium [extracellular space] + Zinc [cytosol] <=> H+ [cytosol] + potassium [cytosol] + Zinc [extracellular space]. Zinc transport out via antiport, encoded by g.3459.peg.114.
- L-cysteinylglycine [extracellular space] + 2 H+ [extracellular space] => L-cysteinylglycine [cytosol] + 2 H+ [cytosol]. Cys-Gly Transport in via Proton Symport, no gene assigned.
- CO2 [extracellular space] <=> CO2 [cytosol]. CO2 Transporter via Diffusion, encoded by unknown gene.
- chromate [cytosol] + H+ [extracellular space] <=> chromate [extracellular space] + H+ [cytosol]. chromate transport out via proton antiport, encoded by g.3459.peg.61 or g.3459.peg.455.
- cytosine [extracellular space] + H+ [extracellular space] <=> cytosine [cytosol] + H+ [cytosol]. cytosine transport inout via proton symporter, no gene assigned.
- Cytidine [extracellular space] + H+ [extracellular space] <=> Cytidine [cytosol] + H+ [cytosol]. Cytidine Transport in via Proton Symport, Reversible, encoded by g.3459.peg.1282.
- ATP [cytosol] + Co2+ [extracellular space] + H2O [cytosol] => ADP [cytosol] + Co2+ [cytosol] + H+ [cytosol] + phosphate [cytosol]. Cobalt transport via ABC system, no gene assigned.
- 2-deoxyadenosine [extracellular space] + H+ [extracellular space] <=> 2-deoxyadenosine [cytosol] + H+ [cytosol]. deoxyadenosine transport in via proton symport reversible, encoded by g.3459.peg.1282.
- meso-2,6-Diaminoheptanedioate [extracellular space] + ATP [cytosol] + H2O [cytosol] => meso-2,6-Diaminoheptanedioate [cytosol] + ADP [cytosol] + H+ [cytosol] + phosphate [cytosol]. M-diaminopimelic acid ABC transport, encoded by unknown gene.
- Deoxycytidine [extracellular space] + H+ [extracellular space] <=> Deoxycytidine [cytosol] + H+ [cytosol]. deoxycytidine transport in via proton symport reversible, encoded by g.3459.peg.1282.
- Deoxyguanosine [extracellular space] + H+ [extracellular space] => Deoxyguanosine [cytosol] + H+ [cytosol]. deoxyguanosine transport in via proton symport, encoded by g.3459.peg.1282.
- Deoxyinosine [extracellular space] + H+ [extracellular space] => Deoxyinosine [cytosol] + H+ [cytosol]. deoxyinosine transport in via proton symport, encoded by g.3459.peg.1282.
- Deoxyuridine [extracellular space] + H+ [extracellular space] => Deoxyuridine [cytosol] + H+ [cytosol]. deoxyuridine transport in via proton symport, encoded by g.3459.peg.1282.
- ATP [cytosol] + Fe2+ [extracellular space] + H2O [cytosol] => ADP [cytosol] + Fe2+ [cytosol] + H+ [cytosol] + phosphate [cytosol]. iron (II) transport via ABC system, encoded by g.3459.peg.2228.
- 2 Fe2+ + H+ + NAD+ <=> 2 Fe3+ + NADH in the cytosol. Fe2 NAD oxidoreductase, encoded by g.3459.peg.2423.
- ATP [cytosol] + Fe3+ [extracellular space] + H2O [cytosol] => ADP [cytosol] + Fe3+ [cytosol] + H+ [cytosol] + phosphate [cytosol]. iron (III) transport via ABC system (EC 3.6.3.30), encoded by unknown gene.
- Formate [extracellular space] + H+ [extracellular space] <=> Formate [cytosol] + H+ [cytosol]. formate transport in via proton symport, no gene assigned.
- D-Fructose [extracellular space] + H+ [extracellular space] <=> D-Fructose [cytosol] + H+ [cytosol]. D-fructose transport in via proton symport reversible, no gene assigned.
- glycolaldehyde [extracellular space] <=> glycolaldehyde [cytosol]. Glycoaldehydye reversible transport, no gene assigned.
- ATP [cytosol] + D-glucose [extracellular space] + H2O [cytosol] => ADP [cytosol] + D-glucose [cytosol] + H+ [cytosol] + phosphate [cytosol]. D-glucose transport via ABC system (EC 3.6.3.17), no gene assigned.
- L-glutamine [extracellular space] + H+ [extracellular space] <=> L-glutamine [cytosol] + H+ [cytosol]. L-glutamine reversible transport via proton symport, no gene assigned.
- Glycerol [cytosol] <=> Glycerol [extracellular space]. Glycerol Transport via Channel, no gene assigned.
- Guanosine [extracellular space] + H+ [extracellular space] <=> Guanosine [cytosol] + H+ [cytosol]. Guanosine Transport in via Proton Symport Reversible, encoded by g.3459.peg.1282.
- Oxidized glutathione [extracellular space] => Oxidized glutathione [cytosol]. oxidized glutathione irreversible uniport, encoded by unknown gene.
- Guanine [extracellular space] <=> Guanine [cytosol]. Transport of Guanine, no gene assigned.
- Guanine [extracellular space] + H+ [extracellular space] => Guanine [cytosol] + H+ [cytosol]. guanine transport in via proton symport, no gene assigned.
- H2O [extracellular space] <=> H2O [cytosol]. H2O Transport via Diffusion, encoded by unknown gene.
- ATP [cytosol] + H2O [cytosol] + Protoheme [extracellular space] => ADP [cytosol] + H+ [cytosol] + Protoheme [cytosol] + phosphate [cytosol]. Heme transport via ABC system (EC 3.6.3.41), encoded by unknown gene.
- ATP [cytosol] + H2O [cytosol] + Hg2+ [cytosol] => ADP [cytosol] + H+ [cytosol] + Hg2+ [extracellular space] + phosphate [cytosol]. Mercury (Hg+2) ABC transporter, encoded by g.3459.peg.1014 or g.3459.peg.2368.
- ATP [cytosol] + H2O [cytosol] + L-histidine [extracellular space] => ADP [cytosol] + H+ [cytosol] + L-histidine [cytosol] + phosphate [cytosol]. L-histidine transport via ABC system (EC 3.6.3.21), encoded by unknown gene.
- Hypoxanthine [extracellular space] => Hypoxanthine [cytosol]. Hypoxanthine transport irreversible, encoded by g.3459.peg.2546.
- ATP [cytosol] + H2O [cytosol] + L-isoleucine [extracellular space] => ADP [cytosol] + H+ [cytosol] + L-isoleucine [cytosol] + phosphate [cytosol]. L-isoleucine transport via ABC system, encoded by unknown gene.
- H+ [extracellular space] + Inosine [extracellular space] <=> H+ [cytosol] + Inosine [cytosol]. Inosine Transport in via Proton Symport, Reversible, encoded by g.3459.peg.1282.
- H+ [extracellular space] + Isobutyrate, 2-Methylpropanoate [extracellular space] <=> H+ [cytosol] + Isobutyrate, 2-Methylpropanoate [cytosol]. Isobutyrate transport via proton symport, no gene assigned.
- H+ [extracellular space] + Isocaproate [extracellular space] <=> H+ [cytosol] + Isocaproate [cytosol]. Isocaproate transport via proton symport, no gene assigned.
- H+ [extracellular space] + Isovalerate, 3-Methylbutanoate [extracellular space] <=> H+ [cytosol] + Isovalerate, 3-Methylbutanoate [cytosol]. Isovalerate transport via proton symport, no gene assigned.
- H+ [extracellular space] + L-leucine [extracellular space] <=> H+ [cytosol] + L-leucine [cytosol]. L-leucine reversible transport via proton symport, no gene assigned.
- H+ [extracellular space] + L-lysinium(1+) [cytosol] <=> H+ [cytosol] + L-lysinium(1+) [extracellular space]. L-lysine transport out via proton antiport reversible, encoded by g.3459.peg.1009.
- H+ [extracellular space] + (S)-lactate [extracellular space] <=> H+ [cytosol] + (S)-lactate [cytosol]. L-Lactate Reversible Transport via Proton Symport, encoded by g.3459.peg.2749 or g.3459.peg.2364 or g.3459.peg.511 or g.3459.peg.183 or g.3459.peg.2336.
- ATP [cytosol] + H2O [cytosol] + Maltose [extracellular space] => ADP [cytosol] + H+ [cytosol] + Maltose [cytosol] + phosphate [cytosol]. maltose transport via ABC system (EC 3.6.3.19), no gene assigned.
- L-Methionine Sulfoxide + Reduced thioredoxin <=> H2O + L-methionine + Oxidized thioredoxin in the cytosol. L-methionine-S-oxide reductase, reversible, encoded by g.3459.peg.814.
- H+ [extracellular space] + L-methionine [extracellular space] <=> H+ [cytosol] + L-methionine [cytosol]. L-methionine reversible transport via proton symport, no gene assigned.
- ATP [cytosol] + H2O [cytosol] + magnesium [extracellular space] => ADP [cytosol] + H+ [cytosol] + magnesium [cytosol] + phosphate [cytosol]. magnesium transport via ABC system (EC 3.6.3.2), encoded by unknown gene.
- Menaquinone 8 [cytosol] <=> Menaquinone 8 [extracellular space]. Menaquinone Secretion/ Uptake (Menaquinone 8), no gene assigned.
- H+ [extracellular space] + Mn2+ [extracellular space] => H+ [cytosol] + Mn2+ [cytosol]. manganese transport in via proton symport, encoded by unknown gene.
- H+ [cytosol] + Nicotinate [cytosol] <=> H+ [extracellular space] + Nicotinate [extracellular space]. Nicotinic acid transport by proton symport reversible, no gene assigned.
- H+ [extracellular space] + Sodium [cytosol] <=> H+ [cytosol] + Sodium [extracellular space]. Sodium Proton Antiporter (H:Na Is 1:1), encoded by ((g.3459.peg.2693)) or ((g.3459.peg.783)) or ((g.3459.peg.783)).
- Ammonium [extracellular space] <=> Ammonium [cytosol]. Transport of Ammonium ion, no gene assigned.
- O2 [extracellular space] <=> O2 [cytosol]. O2 Transport (Diffusion), encoded by unknown gene.
- H+ [extracellular space] + octadecanoate (n-C18:0) [extracellular space] => H+ [cytosol] + octadecanoate (n-C18:0) [cytosol]. Octadecanoate transport via proton symport, encoded by unknown gene.
- octadecenoate (n-C18:1) [extracellular space] <=> octadecenoate (n-C18:1) [cytosol]. Fatty Acid Transport via Diffusion, no gene assigned.
- ATP [cytosol] + H2O [cytosol] + Lead [cytosol] => ADP [cytosol] + H+ [cytosol] + Lead [extracellular space] + phosphate [cytosol]. Lead (Pb+2) ABC transporter, encoded by g.3459.peg.1014 or g.3459.peg.2368.
- H+ [extracellular space] + L-phenylalanine [extracellular space] <=> H+ [cytosol] + L-phenylalanine [cytosol]. L-phenylalanine reversible transport via proton symport, encoded by unknown gene.
- ATP [cytosol] + H2O [cytosol] + phosphate [extracellular space] => ADP [cytosol] + H+ [cytosol] + 2 phosphate [cytosol]. phosphate transport via ABC system (EC 3.6.3.27), no gene assigned.
- H+ [extracellular space] + phosphate [extracellular space] <=> H+ [cytosol] + phosphate [cytosol]. Transport of Orthophosphate, encoded by g.3459.peg.609.
- 3 Sodium [extracellular space] + phosphate [extracellular space] => 3 Sodium [cytosol] + phosphate [cytosol]. PIt7ir, encoded by g.3459.peg.823.
- ATP [cytosol] + H2O [cytosol] + (R)-Pantothenate [extracellular space] => ADP [cytosol] + H+ [cytosol] + phosphate [cytosol] + (R)-Pantothenate [cytosol]. Pantothenate transport via ECF transporter, no gene assigned.
- H+ [cytosol] + propionate [cytosol] <=> H+ [extracellular space] + propionate [extracellular space]. Propionate transport via proton symport reversible, no gene assigned.
- H+ [cytosol] + Diphosphate [cytosol] => H+ [extracellular space] + Diphosphate [extracellular space]. Diphosphate export via proton symport, encoded by g.3459.peg.609.
- ATP [cytosol] + H2O [cytosol] + L-proline [extracellular space] => ADP [cytosol] + H+ [cytosol] + phosphate [cytosol] + L-proline [cytosol]. L-proline transport via ABC system, encoded by unknown gene.
- ATP [cytosol] + H2O [cytosol] + Putrescine [extracellular space] => ADP [cytosol] + H+ [cytosol] + phosphate [cytosol] + Putrescine [cytosol]. Putrescine-ABC transport (EC 3.6.3.31), encoded by unknown gene.
- ATP [cytosol] + H2O [cytosol] + Ubiquinone-8 [extracellular space] => ADP [cytosol] + H+ [cytosol] + phosphate [cytosol] + Ubiquinone-8 [cytosol]. Ubiquinone-8 uptake via ABC transporter, no gene assigned.
- H+ [extracellular space] + L-serine [extracellular space] <=> H+ [cytosol] + L-serine [cytosol]. L-serine reversible transport via proton symport, no gene assigned.
- ATP [cytosol] + H2O [cytosol] + Siroheme [extracellular space] => ADP [cytosol] + H+ [cytosol] + phosphate [cytosol] + Siroheme [cytosol]. Siroheme transport via ABC system, no gene assigned.
- H+ [extracellular space] + sulfate [extracellular space] <=> H+ [cytosol] + sulfate [cytosol]. sulfate transport in via proton symport, encoded by g.3459.peg.382 or g.3459.peg.938.
- ATP [cytosol] + H2O [cytosol] + Spermidine [extracellular space] => ADP [cytosol] + H+ [cytosol] + phosphate [cytosol] + Spermidine [cytosol]. spermidine transport via ABC system (EC 3.6.3.31), encoded by unknown gene.
- H+ [extracellular space] + Succinate [extracellular space] <=> H+ [cytosol] + Succinate [cytosol]. succinate transport via proton symport, no gene assigned.
- H+ [extracellular space] + Thymidine [extracellular space] <=> H+ [cytosol] + Thymidine [cytosol]. Thymidine Transport in via Proton Symport Reversible, encoded by g.3459.peg.1282.
- ATP [cytosol] + H2O [cytosol] + Thiamin [extracellular space] => ADP [cytosol] + H+ [cytosol] + phosphate [cytosol] + Thiamin [cytosol]. thiamine transport via ABC system, encoded by unknown gene.
- H+ [extracellular space] + L-threonine [extracellular space] <=> H+ [cytosol] + L-threonine [cytosol]. L-threonine reversible transport via proton symport, no gene assigned.
- H+ [extracellular space] + L-tryptophan [extracellular space] <=> H+ [cytosol] + L-tryptophan [cytosol]. L-tryptophan reversible transport via proton symport, encoded by unknown gene.
- H+ [extracellular space] + tetradecanoate (n-C14:0) [extracellular space] => H+ [cytosol] + tetradecanoate (n-C14:0) [cytosol]. Tetradecanoate transport via proton symport, encoded by unknown gene.
- H+ [extracellular space] + L-tyrosine [extracellular space] <=> H+ [cytosol] + L-tyrosine [cytosol]. L-tyrosine reversible transport via proton symport, encoded by unknown gene.
- H+ [extracellular space] + uracil [extracellular space] => H+ [cytosol] + uracil [cytosol]. uracil transport in via proton symport, encoded by g.3459.peg.418.
- H+ [extracellular space] + Uridine [extracellular space] <=> H+ [cytosol] + Uridine [cytosol]. Uridine Transport in via Proton Symport Reversible, encoded by g.3459.peg.1282.
- ATP [cytosol] + H2O [cytosol] + L-valine [extracellular space] => ADP [cytosol] + H+ [cytosol] + phosphate [cytosol] + L-valine [cytosol]. L-valine transport via ABC system, encoded by unknown gene.
- H+ [extracellular space] + L-valine [extracellular space] <=> H+ [cytosol] + L-valine [cytosol]. L-valine reversible transport via proton symport, no gene assigned.
- Chloride [extracellular space] <=> Chloride [cytosol]. Major Facilitator(MFS) TCDB:2.A.1.14.6, encoded by g.3459.peg.1433.
- ATP [cytosol] + Cu2+ [extracellular space] + H2O [cytosol] => ADP [cytosol] + Cu2+ [cytosol] + H+ [cytosol] + phosphate [cytosol]. Copper transport via ABC system (EC 3.6.3.4), encoded by g.3459.peg.2368 or g.3459.peg.1014.
- ATP [cytosol] + Cu2+ [cytosol] + H2O [cytosol] => ADP [cytosol] + Cu2+ [extracellular space] + H+ [cytosol] + phosphate [cytosol]. Copper export via ATPase (EC 3.6.3, 3.6.3.4), encoded by g.3459.peg.2368 or g.3459.peg.1014.

Genes: g.3459.peg.1282, g.3459.peg.698, g.3459.peg.547, g.3459.peg.1014, g.3459.peg.2368, g.3459.peg.114, g.3459.peg.61, g.3459.peg.455, g.3459.peg.2423, g.3459.peg.2228, g.3459.peg.2076, g.3459.peg.2055, g.3459.peg.2293, g.3459.peg.2546, g.3459.peg.2603, g.3459.peg.321, g.3459.peg.223, g.3459.peg.1009, g.3459.peg.2749, g.3459.peg.2364, g.3459.peg.511, g.3459.peg.183, g.3459.peg.2336, g.3459.peg.814, g.3459.peg.2693, g.3459.peg.783, g.3459.peg.609, g.3459.peg.823, g.3459.peg.382, g.3459.peg.938, g.3459.peg.418, g.3459.peg.1433